One subsystem of genome-scale metabolic model for Pseudomonas aeruginosa PAO1 (medeirosfilho1/Integration-paeruginosa), a genome-scale metabolic model of Pseudomonas aeruginosa PAO1: 15 reactions and 12 genes.

1. ATP:NAD+ 2'-phosphotransferase, EC 2.7.1.23
   ATP + NAD => NADP + ADP  (cytosol)
   Genes: PA3088
   Note: PROTEIN_ASSOCIATION: PA3088
PROTEIN_CLASS: 2.7.1.23
SOURCE: iMO1056|Opt208964
DGR: -14.03
DGR_ERROR: 0.24
KEGG: R00104
METACYC: NAD-KIN-RXN.c
BIGG: NADK|POS5_1|UTR1_1|YEL041W_1
IMO1056: NADK
KEGG_PATHWAY: Nicotinate and nicotinamide metabolism
METACYC_PATHWAY: Biosynthesis|Cofactor-Biosynthesis|NAD-Metabolism|NADPHOS-DEPHOS-PWY|PWY-5083
MODELSEED_PATHWAY: Scenario:NAD and NADP cofactor biosynthesis global/Nicotinamide and PRPP to NAD;Scenario:NAD and NADP cofactor biosynthesis global/Nicotinate and PRPP to NAD;Scenario:NAD and NADP cofactor biosynthesis global/Aspartate and PRPP to NAD;Scenari

2. N-Ribosylnicotinamide:orthophosphate ribosyltransferase, EC 2.4.2.1
   Phosphate + N-Ribosylnicotinamide <=> Nicotinamide + Ribose 1-phosphate  (cytosol)
   Genes: PA0312
   Note: PROTEIN_ASSOCIATION: PA0312
PROTEIN_CLASS: 2.4.2.1
SOURCE: Opt208964
DGR: -10.89
DGR_ERROR: 1.03
KEGG: R02294
METACYC: null
BIGG: PNP|RIOR
IMO1056: null
KEGG_PATHWAY: Nicotinate and nicotinamide metabolism
METACYC_PATHWAY: null
MODELSEED_PATHWAY: Scenario:NAD and NADP cofactor biosynthesis global/Nicotinamide and PRPP to NAD;Scenario:NAD and NADP cofactor biosynthesis global/Nicotinate and PRPP to NAD;Scenario:NAD and NADP cofactor biosynthesis global/Aspartate and PRPP to NAD;Scenario:NAD and NADP cofactor biosynthesis global/Ribosylnicotinamide to NAD;Scenario:NAD and NADP cofactor biosynthe

3. Nicotinamide amidohydrolase, EC 3.5.1.19, 3.5.1.4
   H2O + Nicotinamide => NH3 + Niacin  (cytosol)
   Genes: PA4918
   Note: PROTEIN_ASSOCIATION: PA4918
PROTEIN_CLASS: 3.5.1.19
SOURCE: Opt208964
DGR: -4.72
DGR_ERROR: 0.88
KEGG: R01268
METACYC: NICOTINAMID-RXN.c
BIGG: PNC1_1
IMO1056: null
KEGG_PATHWAY: Nicotinate and nicotinamide metabolism
METACYC_PATHWAY: AROMATIC-COMPOUNDS-DEGRADATION|Biosynthesis|Cofactor-Biosynthesis|Degradation|NAD-Metabolism|NAD-SYN|P345-PWY|PWY-3502|PWY-5381|PYRIDNUCSAL-PWY
MODELSEED_PATHWAY: Scenario:NAD and NADP cofactor biosynthesis global/Nicotinamide and PRPP to NAD;Scenario:NAD and NADP cofactor biosynthesis global/Nicotinate and PRPP to NAD;Scenario:NAD and NADP cofactor biosynthesis g

4. Nicotinate D-ribonucleotide:pyrophosphate phosphoribosyltransferase, EC 2.4.2.11
   PPi + Nicotinate ribonucleotide <=> H+ + PRPP + Niacin  (cytosol)
   Genes: (pncB2 [PA4376]) or (pncB1 [PA4919])
   Note: PROTEIN_ASSOCIATION: PncB2 or PncB1
PROTEIN_CLASS: 6.3.4.21
SOURCE: Opt208964
DGR: 9.6
DGR_ERROR: 1.03
KEGG: R01724
METACYC: NICOTINATEPRIBOSYLTRANS-RXN.c
BIGG: NAPRT|NAPRTr|NCTPPRT|NPT1_1
IMO1056: NAPRT
KEGG_PATHWAY: Nicotinate and nicotinamide metabolism
METACYC_PATHWAY: Biosynthesis|Cofactor-Biosynthesis|NAD-Metabolism|NAD-SYN|PWY-3502|PWY-5381|PYRIDNUCSAL-PWY
MODELSEED_PATHWAY: Scenario:NAD and NADP cofactor biosynthesis global/Nicotinamide and PRPP to NAD;Scenario:NAD and NADP cofactor biosynthesis global/Nicotinate and PRPP to NAD;Scenario:NAD and NADP cofactor biosynthesis global/Ribosy

5. Nicotinate-nucleotide:pyrophosphate phosphoribosyltransferase, EC 2.4.2.19
   2 H+ + PRPP + Quinolinate => CO2 + PPi + Nicotinate ribonucleotide  (cytosol)
   Genes: nadC [PA4524]
   Note: PROTEIN_ASSOCIATION: NadC
PROTEIN_CLASS: 2.4.2.19
SOURCE: iMO1056|Opt208964
DGR: 10.92
DGR_ERROR: 1.27
KEGG: R03348
METACYC: QUINOPRIBOTRANS-RXN.c
BIGG: NNDPR|QPT1_1
IMO1056: NNDPR
KEGG_PATHWAY: Nicotinate and nicotinamide metabolism
METACYC_PATHWAY: ALKALOIDS-SYN|Biosynthesis|Cofactor-Biosynthesis|N-CONTAINING-SECONDARY-CMPD-SYN|NAD-Metabolism|NAD-SYN|NADSYN-PWY|PWY-3502|PWY-5316|PWY-5653|PWY0-781|PYRIDNUCSYN-PWY|PYRROLIDINE-ALKALOIDS|SECONDARY-METABOLITE-BIOSYNTHESIS
MODELSEED_PATHWAY: Scenario:NAD and NADP cofactor biosynthesis global/Aspartate and PRPP to NAD;Scenario:NAD and NADP cofactor

6. ATP:nicotinamide-nucleotide adenylyltransferase, EC 2.7.7.1, 2.7.7.18
   ATP + Nicotinate ribonucleotide <=> PPi + Deamido-NAD  (cytosol)
   Genes: nadD [PA4006]
   Note: PROTEIN_ASSOCIATION: NadD
PROTEIN_CLASS: 2.7.7.18
SOURCE: iMO1056|Opt208964
DGR: 1.07
DGR_ERROR: 0.75
KEGG: R03005
METACYC: NICONUCADENYLYLTRAN-RXN.c
BIGG: NNAT|NNATr|YLR328W_1
IMO1056: NNAT
KEGG_PATHWAY: Nicotinate and nicotinamide metabolism
METACYC_PATHWAY: Biosynthesis|Cofactor-Biosynthesis|NAD-Metabolism|NAD-SYN|NADSYN-PWY|PWY-3502|PWY-5381|PWY-5653|PWY0-781|PYRIDNUCSAL-PWY|PYRIDNUCSYN-PWY
MODELSEED_PATHWAY: Scenario:NAD and NADP cofactor biosynthesis global/Nicotinamide and PRPP to NAD;Scenario:NAD and NADP cofactor biosynthesis global/Nicotinate and PRPP to NAD;Scenario:NAD and NADP cof

7. Deamino-NAD+:ammonia ligase (AMP-forming), EC 6.3.1.5, 6.3.5.1
   ATP + NH3 + Deamido-NAD => NAD + PPi + AMP  (cytosol)
   Genes: nadE [PA4920]
   Note: PROTEIN_ASSOCIATION: NadE
PROTEIN_CLASS: 6.3.1.5
SOURCE: iMO1056|Opt208964
DGR: -22.58
DGR_ERROR: 0.91
KEGG: R00189
METACYC: NAD-SYNTH-NH3-RXN.c
BIGG: NADS1m|QNS1_1
IMO1056: NADS1
KEGG_PATHWAY: Nicotinate and nicotinamide metabolism
METACYC_PATHWAY: Biosynthesis|Cofactor-Biosynthesis|NAD-Metabolism|NAD-SYN|PWY0-781|PYRIDNUCSYN-PWY
MODELSEED_PATHWAY: Scenario:NAD and NADP cofactor biosynthesis global/Nicotinamide and PRPP to NAD;Scenario:NAD and NADP cofactor biosynthesis global/Nicotinate and PRPP to NAD;Scenario:NAD and NADP cofactor biosynthesis global/Aspartate and PRPP to NAD;Scenario:NAD 

8. Deamido-NAD+:L-glutamine amido-ligase (AMP-forming), EC 6.3.5.1
   H2O + ATP + L-Glutamine + Deamido-NAD => NAD + PPi + AMP + L-Glutamate  (cytosol)
   Genes: nadE [PA4920]
   Note: PROTEIN_ASSOCIATION: NadE
PROTEIN_CLASS: 6.3.5.1
SOURCE: iMO1056
DGR: -27.3
DGR_ERROR: 0.75
KEGG: R00257
METACYC: NAD-SYNTH-GLN-RXN.c
BIGG: NADS2|NADS2i
IMO1056: NADS2i
KEGG_PATHWAY: Nicotinate and nicotinamide metabolism
METACYC_PATHWAY: Biosynthesis|Cofactor-Biosynthesis|NAD-Metabolism|NAD-SYN|NADSYN-PWY|PWY-3502|PWY-5381|PWY-5653|PWY0-781|PYRIDNUCSAL-PWY|PYRIDNUCSYN-PWY
MODELSEED_PATHWAY: Scenario:NAD and NADP cofactor biosynthesis global/Nicotinamide and PRPP to NAD;Scenario:NAD and NADP cofactor biosynthesis global/Nicotinate and PRPP to NAD;Scenario:NAD and NADP cofactor biosynthesis glo

9. Nicotinate D-ribonucleoside:orthophosphate ribosyltransferase, EC 2.4.2.1
   Phosphate + Nicotinate D-ribonucleoside <=> Niacin + Ribose 1-phosphate  (cytosol)
   Genes: PA0312
   Note: PROTEIN_ASSOCIATION: PA0312
PROTEIN_CLASS: 2.4.2.1
SOURCE: Opt208964
DGR: -10.89
DGR_ERROR: 1.03
KEGG: R02295
METACYC: null
BIGG: null
IMO1056: null
KEGG_PATHWAY: Nicotinate and nicotinamide metabolism
METACYC_PATHWAY: null
MODELSEED_PATHWAY: null
REFERENCES: null

10. ATP:N-ribosylnicotinamide 5'-phosphotransferase, EC 2.7.1.22
   ATP + N-Ribosylnicotinamide => ADP + Nicotinamide ribonucleotide  (cytosol)
   Genes: PA1957
   Note: PROTEIN_ASSOCIATION: PA1957
PROTEIN_CLASS: 2.7.1.22
SOURCE: Opt208964
DGR: -14.03
DGR_ERROR: 0.24
KEGG: R02324
METACYC: RIBOSYLNICOTINAMIDE-KINASE-RXN.c
BIGG: RNMK
IMO1056: null
KEGG_PATHWAY: Nicotinate and nicotinamide metabolism
METACYC_PATHWAY: Biosynthesis|Cofactor-Biosynthesis|NAD-BIOSYNTHESIS-II|NAD-Metabolism|NAD-SYN|PWY3O-4106
MODELSEED_PATHWAY: Scenario:NAD and NADP cofactor biosynthesis global/Nicotinamide and PRPP to NAD;Scenario:NAD and NADP cofactor biosynthesis global/Nicotinate and PRPP to NAD;Scenario:NAD and NADP cofactor biosynthesis global/Aspartate and PRPP to NAD;Scenario:

11. ATP:nicotinamide-nucleotide adenylyltransferase, EC 2.7.7.1, 2.7.7.18
   ATP + Nicotinamide ribonucleotide <=> NAD + PPi  (cytosol)
   Genes: nadD [PA4006]
   Note: PROTEIN_ASSOCIATION: PA4006
PROTEIN_CLASS: 2.7.7.18
SOURCE: iMO1056|Opt208964
DGR: 1.07
DGR_ERROR: 0.75
KEGG: R00137
METACYC: 2.7.7.1-RXN.c
BIGG: NMNAT|NMNATr
IMO1056: NMNAT
KEGG_PATHWAY: Nicotinate and nicotinamide metabolism
METACYC_PATHWAY: Biosynthesis|Cofactor-Biosynthesis|NAD-BIOSYNTHESIS-II|NAD-BIOSYNTHESIS-III|NAD-Metabolism|NAD-SYN|PWY3O-4106
MODELSEED_PATHWAY: Scenario:NAD and NADP cofactor biosynthesis global/Nicotinamide and PRPP to NAD;Scenario:NAD and NADP cofactor biosynthesis global/Nicotinate and PRPP to NAD;Scenario:NAD and NADP cofactor biosynthesis global/Aspartate and PRPP

12. quinolinate synthase, EC 2.5.1.72
   2 H2O + Phosphate + H+ + Quinolinate => Glycerone-phosphate + Iminoaspartate  (cytosol)
   Genes: nadA [PA1004]
   Note: PROTEIN_ASSOCIATION: NadA
PROTEIN_CLASS: 2.5.1.72
SOURCE: iMO1056|Opt208964
DGR: -0.61
DGR_ERROR: 2.48
KEGG: R04292
METACYC: QUINOLINATE-SYNTHA-RXN.c
BIGG: QULNS|U100
IMO1056: QULNS
KEGG_PATHWAY: Nicotinate and nicotinamide metabolism
METACYC_PATHWAY: ALKALOIDS-SYN|Biosynthesis|Cofactor-Biosynthesis|N-CONTAINING-SECONDARY-CMPD-SYN|NAD-Metabolism|NAD-SYN|PWY-5316|PWY0-781|PYRIDNUCSYN-PWY|PYRROLIDINE-ALKALOIDS|SECONDARY-METABOLITE-BIOSYNTHESIS
MODELSEED_PATHWAY: Scenario:NAD and NADP cofactor biosynthesis global/Nicotinamide and PRPP to NAD;Scenario:NAD and NADP cofactor biosynthesis global/Nico

13. NAD kinase (dTTP), EC 2.7.1.23
   NAD + TTP => NADP + dTDP  (cytosol)
   Genes: PA3088
   Note: PROTEIN_ASSOCIATION: PA3088
PROTEIN_CLASS: 2.7.1.23
SOURCE: Opt208964
DGR: -4.5
DGR_ERROR: 0.23673
KEGG: null
METACYC: null
BIGG: null
IMO1056: null
KEGG_PATHWAY: null
METACYC_PATHWAY: null
MODELSEED_PATHWAY: null
REFERENCES: null

14. NAD+ glycohydrolase, EC 3.2.2.5, 3.2.2.6
   H2O + NAD => Nicotinamide + ADPribose  (cytosol)
   Genes: null
   Note: PROTEIN_ASSOCIATION: null
PROTEIN_CLASS: 3.2.2.5| 3.2.2.5 3.2.2.6|3.2.2.6
SOURCE: Curation
DGR: -3.67
DGR_ERROR: 1.02
KEGG: R00102
METACYC: NADNUCLEOSID-RXN.c
BIGG: NADN|U102
IMO1056: null
KEGG_PATHWAY: Nicotinate and nicotinamide metabolism
METACYC_PATHWAY: Biosynthesis|Cofactor-Biosynthesis|NAD-Metabolism|NAD-SYN|PWY-3502|PYRIDNUCSAL-PWY
MODELSEED_PATHWAY: null
REFERENCES: null

15. NAD transhydrogenase (cytoplasm), EC 1.6.1.1, 1.6.1.2, 1.6.1.3
   NAD + NADPH <=> NADH + NADP  (cytosol)
   Genes: sth [PA2991]
   Note: PROTEIN_ASSOCIATION: Sth
PROTEIN_CLASS: 1.6.1.1
SOURCE: iMO1056|Opt208964
DGR: 0
DGR_ERROR: 2
KEGG: R00112
METACYC: 1.6.1.2-RXN.c|PYRNUTRANSHYDROGEN-RXN.c
BIGG: NADTRHD|TEST_NADTRHD|THD1|THD5
IMO1056: THD5
KEGG_PATHWAY: Nicotinate and nicotinamide metabolism
METACYC_PATHWAY: Biosynthesis|Cofactor-Biosynthesis|NAD-Metabolism|PWY-5083
MODELSEED_PATHWAY: Scenario:Phosphate metabolism/Pyrophosphate to Orthophosphate
REFERENCES: null

Genes: PA3088, nadD, nadE, PA4918, pncB2, pncB1, PA0312, PA1957, nadC, nadA, null, sth

Subsystem: Nicotinate and nicotinamide metabolism